Transport [c, p] in Saccharomyces cerevisiae S288C
Subsystem of The Consensus Genome-Scale Metabolic Model of Yeast (hongzhonglu/digital_cell_course), a genome-scale metabolic model of Saccharomyces cerevisiae S288C. It holds 29 reactions and 3 genes.

1. ADP/ATP transporter (r_1111)
   ADP [peroxisome] + ATP [cytoplasm] + H+ [peroxisome] -> ADP [cytoplasm] + ATP [peroxisome] + H+ [cytoplasm]
   Genes: ANT1 [YPR128C]
   MetaNetX MNXR96139

2. AMP/ATP transporter (r_1116)
   AMP [peroxisome] + ATP [cytoplasm] + H+ [peroxisome] -> AMP [cytoplasm] + ATP [peroxisome] + H+ [cytoplasm]
   Genes: ANT1 [YPR128C]
   MetaNetX MNXR96125

3. 4-hydroxy-2-oxoglutarate transport (r_1610)
   4-hydroxy-2-oxoglutarate [cytoplasm] <-> 4-hydroxy-2-oxoglutarate [peroxisome]
   MetaNetX MNXR95001

4. acetylcarnitine transport (r_1638)
   O-acetylcarnitine [peroxisome] -> O-acetylcarnitine [cytoplasm]
   MetaNetX MNXR95412

5. AKG transporter, peroxisome (r_1647)
   2-oxoglutarate [cytoplasm] <-> 2-oxoglutarate [peroxisome]
   MetaNetX MNXR95663

6. aspartate-glutamate transporter (r_1659)
   L-aspartate [cytoplasm] + L-glutamate [peroxisome] <-> L-aspartate [peroxisome] + L-glutamate [cytoplasm]
   MetaNetX MNXR96083

7. carnitine transport (r_1673)
   (R)-carnitine [cytoplasm] -> (R)-carnitine [peroxisome]
   MetaNetX MNXR96906

8. carnitine-acetylcarnitine carrier (r_1674)
   (R)-carnitine [cytoplasm] + O-acetylcarnitine [peroxisome] -> (R)-carnitine [peroxisome] + O-acetylcarnitine [cytoplasm]
   MetaNetX MNXR96898

9. CO2 transport (r_1695)
   carbon dioxide [cytoplasm] <-> carbon dioxide [peroxisome]
   MetaNetX MNXR96810

10. coenzyme A transport (r_1700)
   coenzyme A [peroxisome] <-> coenzyme A [cytoplasm]
   MetaNetX MNXR96815

11. diphosphate transport (r_1747)
   diphosphate [cytoplasm] <-> diphosphate [peroxisome]
   MetaNetX MNXR103112

12. fatty acid transport (r_1776)
   octanoate [cytoplasm] <-> octanoate [peroxisome]
   MetaNetX MNXR99126

13. glyoxylate transport (r_1817)
   glyoxylate [cytoplasm] <-> glyoxylate [peroxisome]
   MetaNetX MNXR100306

14. H+ diffusion (r_1830)
   H+ [cytoplasm] <-> H+ [peroxisome]
   MetaNetX MNXR100765

15. L-erythro-4-hydroxyglutamate transport (r_1885)
   erythro-4-hydroxy-L-glutamic acid [cytoplasm] <-> erythro-4-hydroxy-L-glutamic acid [peroxisome]
   MetaNetX MNXR97841

16. NMN transport (r_1971)
   NMN [cytoplasm] <-> NMN [peroxisome]
   MetaNetX MNXR101972

17. O2 transport (r_1980)
   oxygen [cytoplasm] <-> oxygen [peroxisome]
   MetaNetX MNXR102090

18. oxidized thioredoxin transport (r_1991)
   TRX1 disulphide [cytoplasm] <-> TRX1 disulphide [peroxisome]
   MetaNetX MNXR104921

19. reduced thioredoxin transport (r_2037)
   TRX1 [cytoplasm] <-> TRX1 [peroxisome]

20. tyrosine transport (r_2087)
   L-tyrosine [cytoplasm] <-> L-tyrosine [peroxisome]
   MetaNetX MNXR105002

21. water diffusion (r_2098)
   H2O [cytoplasm] <-> H2O [peroxisome]
   MetaNetX MNXR98641

22. butyrate (n-C4:0) transport, cytoplasm-peroxisome (r_2229)
   butyrate [cytoplasm] <-> butyrate [peroxisome]

23. hexanoate (n-C6:0) transport, cytoplasm-peroxisome (r_2230)
   hexanoate [cytoplasm] <-> hexanoate [peroxisome]
   MetaNetX MNXR100750

24. octadecenoate (n-C18:1) transport, cytoplasm-peroxisome (r_2231)
   oleate [cytoplasm] <-> oleate [peroxisome]
   Genes: PXA2 [YKL188C] and PXA1 [YPL147W]
   MetaNetX MNXR99110

25. 3-(4-hydroxyphenyl)pyruvate transport (r_4601)
   3-(4-hydroxyphenyl)pyruvate [cytoplasm] + H+ [cytoplasm] <-> 3-(4-hydroxyphenyl)pyruvate [peroxisome] + H+ [peroxisome]
   MetaNetX MNXR94845
   Note: added after Gapfilling (PR #185); seed:rxn09802; unknown transporter

26. propionate transport, cytosol (r_4686)
   propionate [peroxisome] <-> propionate [cytoplasm]
   Note: added for FA ester pathways (PR #190)

27. citrate/isocitrate antiport (r_1688)
   citrate [cytoplasm] + isocitrate [peroxisome] <-> citrate [peroxisome] + isocitrate [cytoplasm]
   MetaNetX MNXR96755

28. citrate/malate antiport (r_1689)
   (S)-malate [cytoplasm] + citrate [peroxisome] <-> (S)-malate [peroxisome] + citrate [cytoplasm]
   MetaNetX MNXR96753

29. malate/oxaloacetate shuttle (r_1930)
   (S)-malate [peroxisome] + oxaloacetate [cytoplasm] <-> (S)-malate [cytoplasm] + oxaloacetate [peroxisome]
   MetaNetX MNXR101346